Phosphatidylethanolamine Biosynthesis PE(14:0/TXB2) (SMP0127122, PW128741)

Organism: Homo sapiens
Category: Metabolite Pathway / Metabolic

Summary:
Phosphatidylethanolamines (PE) are a class of phospholipids that incorporate a phosphoric acid headgroup into a diacylglycerol backbone. They are the second most abundant phospholipid in eukaryotic cell membranes, and contrary to phosphatidylcholine, it is concentrated with phosphatidylserine in the cell membrane's inner leaflet. In Homo sapiens, there exist two phosphatidylethanolamine biosynthesis pathways. In the visualization, all enzymes that are dark green in colour are membrane-localized. The first pathway synthesizes phosphatidylethanolamine from ethanolamine via the Kennedy pathway. First, the cytosol-localized enzyme choline/ethanolamine kinase catalyzes the conversion of choline into phosphocholine. Second, choline-phosphate cytidylyltransferase, localized to the endoplasmic reticulum membrane, catalyzes the conversion of phosphocholine to CDP-choline. Last, choline/ethanolaminephosphotransferase catalyzes phosphatidylcholine biosynthesis from CDP-choline. It requires either magnesium or manganese ions as cofactors. Phosphatidylethanolamine is also synthesized from phosphatidylserine at the mitochondrial inner membrane by phosphatidylserine decarboxylase. Phosphatidylserine, itself, is synthesized using a base-exchange reaction with phosphatidylcholine. This reaction is catalyzed by phosphatidylserine synthase which is located in the endoplasmic reticulum membrane.

Reactions among these elements:
1. Ethanolamine + Adenosine triphosphate => O-Phosphoethanolamine + Adenosine diphosphate + Hydrogen Ion; catalyst: Choline/ethanolamine kinase (CHKA)
2. Cytidine triphosphate + O-Phosphoethanolamine => Pyrophosphate + CDP-ethanolamine; catalyst: Ethanolamine-phosphate cytidylyltransferase (PCYT2)

Proteins:
Choline/ethanolamine kinase (CHKB, Q9Y259); Ethanolamine-phosphate cytidylyltransferase (PCYT2, Q99447); PhosphatidylSerine SYnthase; Choline/EthanolaminePhosphoTransferase

Genes in the diagram:
CHKA, PTDSS1, PISD, CEPT1

Metabolites:
Adenosine diphosphate; Adenosine triphosphate; Carbon dioxide; CDP-ethanolamine; Choline; Cytidine monophosphate; Cytidine triphosphate; Ethanolamine; Hydrogen Ion; L-Serine; O-Phosphoethanolamine; Phosphatidylcholine; Pyrophosphate

References:
PMID 22791820, PMID 10893425, PMID 19915674, PMID 1618328, PMID 16554811, PMID 15489334, PMID 9083101, PMID 14702039